Fischerella-sp-NIES-3754 (paromita98/RECONSTRUCTION-OF-GENOME-SCALE-METABOLIC-MODEL): L-leucine degradation I
Organism: an organism or community that the file does not name
11 reactions and 2 genes.

reaction | equation | compartment | EC | gene rule | PMID
rxn00806_c0: L-Leucine:2-oxoglutarate aminotransferase | 2-Oxoglutarate + L-Leucine <=> L-Glutamate + 4MOP | cytosol | 2.6.1.42 | - | -
rxn00903_c0: L-Valine:2-oxoglutarate aminotransferase | 2-Oxoglutarate + L-Valine <=> L-Glutamate + 3-Methyl-2-oxobutanoate | cytosol | 2.6.1.42 | - | -
rxn01575_c0: L-Isoleucine:2-oxoglutarate aminotransferase | 2-Oxoglutarate + L-Isoleucine <=> L-Glutamate + 3MOP | cytosol | 2.6.1.42 | - | -
rxn02269_c0: (S)-3-methyl-2-oxopentanoate:NAD+ 2-oxidoreductase (CoA-methylbutanoylating) | NAD + CoA + 3MOP => CO2 + NADH + 2-Methylbutyryl-CoA | cytosol | 1.2.1.25 | NZ_AP017305_1_1663241_1662297 | -
rxn00899_c0: 3-methyl-2-oxobutanoate:NAD+ oxidoreductase (CoA-mehtylpropanoylating) | NAD + CoA + 3-Methyl-2-oxobutanoate => CO2 + NADH + Isobutyryl-CoA | cytosol | 1.2.1.25 | NZ_AP017305_1_1663241_1662297 | -
rxn01207_c0: 4-methyl-2-oxopentanoate:NAD+ oxidoreductase (CoA-mehtylpropanoylating) | NAD + CoA + 4MOP => CO2 + NADH + Isovaleryl-CoA | cytosol | 1.2.1.25 | NZ_AP017305_1_1663241_1662297 | -
rxn02866_c0: 3-Methylbutanoyl-CoA:(acceptor) 2,3-oxidoreductase | H+ + FAD + Isovaleryl-CoA => FADH2 + Dimethylacryloyl-CoA | cytosol | 1.3.8.4 | - | -
rxn02889_c0: 3-Methylcrotonoyl-CoA:carbon-dioxide ligase (ADP-forming) | ATP + H2CO3 + Dimethylacryloyl-CoA => Phosphate + H+ + ADP + 3-Methylglutaconyl-CoA | cytosol | 6.4.1.4 | NZ_AP017305_1_2276507_2275185 | -
rxn01504_c0: (S)-3-Hydroxy-3-methylglutaryl-CoA hydro-lyase (trans-3-methylglutaconyl-CoA-forming) | HMG-CoA <=> H2O + 3-Methylglutaconyl-CoA | cytosol | 4.2.1.18 | - | -
rxn00991_c0: (S)-3-hydroxy-3-methylglutaryl-CoA acetoacetate-lyase (acetyl-CoA-forming) | HMG-CoA => Acetyl-CoA + Acetoacetate | cytosol | 4.1.3.4 | - | -
rxn07879_c0: 3-hydroxy-3-(4-methylpent-3-en-1-yl)glutaryl-CoA acetate-lyase (7-methyl-3-oxooct-6-enoyl-CoA-forming) | 3-Hydroxy-3-(4-methylpent-3-en-1-yl)glutaryl-CoA <=> Acetate + 7-Methyl-3-oxo-6-octenoyl-CoA | cytosol | 4.1.3.4 | - | -